One subsystem of AGORA2 Escherichia coli HM605, a genome-scale metabolic model of Escherichia coli HM605, version 2.01: 11 reactions and 10 genes.

1. 1-Phosphatidyl-1D-Myo-Inositol-3, 4-Bisphosphate 4-Phosphohydrolase, EC 3.1.3.66
   H2O + 1-phosphatidyl-1D-myo-inositol 3,4-bisphosphate(5-) → 1-phosphatidyl-1D-myo-inositol 3-phosphate(3-) + phosphate  (cytosol)
   Genes: ECHM_RS08080

2. Phosphatidylinositol-3, 4, 5-Trisphosphate 3-Phosphatase, EC 3.1.3.67
   H2O + 1-phosphatidyl-1D-myo-inositol 3,4-bisphosphate(5-) → 1-phosphatidyl-1D-myo-inositol 4-phosphate(3-) + phosphate  (cytosol)
   Genes: WP_000106823.1

3. ATP:1-phosphatidyl-1D-myo-inositol-4-phosphate 5-phosphotransferase
   ATP + 1-phosphatidyl-1D-myo-inositol 4-phosphate(3-) ⇌ ADP + H+ + phosphatidylinositol 4,5-bisphosphate  (cytosol)
   Genes: WP_000818618.1 or WP_000193383.1

4. Phosphatidylinositol-3,4,5-trisphosphate 3-phosphohydrolase
   H2O + 1-phosphatidyl-1D-myo-inositol 3,4,5-trisphosphate(7-) ⇌ phosphatidylinositol 4,5-bisphosphate + phosphate  (cytosol)
   Genes: WP_000949113.1

5. Inositol-1, 3-Bisphosphate 3-Phosphatase, EC 3.1.3.64
   H2O + 1D-myo-Inositol 1,3-bisphosphate → 1D-myo-inositol 1-phosphate(2-) + phosphate  (cytosol)
   Genes: WP_000106823.1

6. Myo-Inositol 1-Phosphatase, EC 3.1.3.25
   H2O + 1D-myo-inositol 1-phosphate(2-) → myo-inositol + phosphate  (cytosol)
   Genes: ECHM_RS17830

7. Inositol-1, 4, 5-Trisphosphate 3-Kinase
   ATP + 1D-myo-inositol 1,4,5-trisphosphate(6-) → ADP + H+ + 1D-myo-inositol 1,3,4,5-tetrakisphosphate(8-)  (cytosol)
   Genes: ECHM_RS02330 or WP_000570549.1

8. Inositol-3, 4-Bisphosphate 4-Phosphatase, EC 3.1.3.66
   H2O + 1D-myo-Inositol 3,4-bisphosphate → 1D-myo-inositol 3-phosphate(2-) + phosphate  (cytosol)
   Genes: ECHM_RS08080

9. Myo-Inositol 3-Phosphatase, EC 3.1.3.25
   H2O + 1D-myo-inositol 3-phosphate(2-) → myo-inositol + phosphate  (cytosol)
   Genes: ECHM_RS17830

10. Myo-Inositol 4-Phosphatase, EC 3.1.3.25
   H2O + 1D-myo-inositol 4-phosphate(2-) → myo-inositol + phosphate  (cytosol)
   Genes: ECHM_RS17830

11. myo-Inositol-hexakisphosphate 6-phosphohydrolase
   H2O + myo-inositol hexakisphosphate(12-) ⇌ myo-inositol 1,3,4,5,6-pentakisphosphate(10-) + phosphate  (cytosol)
   Genes: WP_001132964.1 or ECHM_RS06755

Genes: ECHM_RS08080, WP_000106823.1, ECHM_RS02330, WP_000570549.1, ECHM_RS17830, WP_001132964.1, ECHM_RS06755, WP_000949113.1, WP_000818618.1, WP_000193383.1

Subsystem: Inositol phosphate metabolism